Pathway: Exopolysaccharide biosynthesis - Acinetobacter sp. NCu2D-2
KEGG pathway aciu00543
Organism: Acinetobacter sp. NCu2D-2 (Prokaryotes > Bacteria > other Gammaproteobacteria > Acinetobacter)
Projected from a reference pathway through KEGG orthologs, so not all of it need apply to this organism.
Class: Metabolism > Glycan biosynthesis and metabolism

Genes
* A3K93_07785: serine acetyltransferase [K00640; EC 2.3.1.30]
* A3K93_05095: serine O-acetyltransferase [K00640; EC 2.3.1.30]
